FNEF8-bin_6_1_model_KBase_model (celawson87/reverseEcology): Nicotinate and nicotinamide metabolism
Organism: an organism or community that the file does not name
12 reactions and 11 genes.
The model file names no subsystems; reactions are grouped by the subsystem or pathway that their identifiers have in BiGG, VMH, KEGG or MetaCyc, so a group may be only a fragment of its pathway.

reaction | equation | compartment | EC | gene rule | PMID
rxn00083_c0: NADPH:NAD+ oxidoreductase (B-specific) | NAD + NADPH <=> NADH + NADP | cytosol_0 | 1.6.1.1, 1.6.1.2, 1.6.1.3 | ((FNEF8-bin_6.genome.CDS.3386 or FNEF8-bin_6.genome.CDS.3385)) or ((FNEF8-bin_6.genome.CDS.3387)) | -
rxn00077_c0: ATP:NAD+ 2'-phosphotransferase | ATP + NAD <=> NADP + ADP + H+ | cytosol_0 | 2.7.1.23 | FNEF8-bin_6.genome.CDS.3360 | -
rxn00338_c0: L aspartate oxygen oxidoreductase | O2 + L-Aspartate => H2O2 + H+ + Iminoaspartate | cytosol_0 | 1.4.3.16 | FNEF8-bin_6.genome.CDS.2555 | -
rxn02988_c0: glycerone phosphate iminosuccinate alkyltransferase cyclizing | Glycerone-phosphate + Iminoaspartate => 2 H2O + Phosphate + Quinolinate | cytosol_0 | 2.5.1.72 | FNEF8-bin_6.genome.CDS.2557 | -
rxn02402_c0: Nicotinate nucleotide pyrophosphate phosphoribosyltransferase carboxylating | H+ + PRPP + Quinolinate => CO2 + PPi + Nicotinate ribonucleotide | cytosol_0 | 2.4.2.19 | FNEF8-bin_6.genome.CDS.2556 | -
rxn02400_c0: Nicotinate D-ribonucleotide phosphohydrolase | H2O + Nicotinate ribonucleotide => Phosphate + Nicotinate D-ribonucleoside | cytosol_0 | 3.1.3.5 | FNEF8-bin_6.genome.CDS.2845 | -
rxn02155_c0: ATP:nicotinamide-nucleotide adenylyltransferase | ATP + Nicotinate ribonucleotide <=> PPi + Deamido-NAD | cytosol_0 | 2.7.7.1, 2.7.7.18 | ((FNEF8-bin_6.genome.CDS.3959)) or ((FNEF8-bin_6.genome.CDS.3959)) | -
rxn00190_c0: Deamido-NAD+:L-glutamine amido-ligase (AMP-forming) | H2O + ATP + L-Glutamine + Deamido-NAD => NAD + PPi + AMP + L-Glutamate + 2 H+ | cytosol_0 | 6.3.5.1 | FNEF8-bin_6.genome.CDS.4042 | -
rxn00138_c0: deamido NAD ammonia ligase AMP forming | ATP + NH3 + Deamido-NAD => NAD + PPi + AMP + 2 H+ | cytosol_0 | 6.3.1.5, 6.3.5.1 | FNEF8-bin_6.genome.CDS.4042 | -
rxn01670_c0: Nicotinamide ribonucleotide phosphohydrolase | H2O + Nicotinamide ribonucleotide => Phosphate + N-Ribosylnicotinamide | cytosol_0 | 3.1.3.5 | FNEF8-bin_6.genome.CDS.2845 | -
rxn01671_c0: ATP:N-ribosylnicotinamide 5'-phosphotransferase | ATP + N-Ribosylnicotinamide <=> ADP + H+ + Nicotinamide ribonucleotide | cytosol_0 | 2.7.1.22 | FNEF8-bin_6.genome.CDS.3328 | -
rxn00105_c0: ATP:nicotinamide-nucleotide adenylyltransferase | ATP + Nicotinamide ribonucleotide <=> NAD + PPi | cytosol_0 | 2.7.7.1, 2.7.7.18 | FNEF8-bin_6.genome.CDS.3959 | -

Genes: FNEF8-bin_6.genome.CDS.2557, FNEF8-bin_6.genome.CDS.2845, FNEF8-bin_6.genome.CDS.4042, FNEF8-bin_6.genome.CDS.2556, FNEF8-bin_6.genome.CDS.3959, FNEF8-bin_6.genome.CDS.3386, FNEF8-bin_6.genome.CDS.3385, FNEF8-bin_6.genome.CDS.3387, FNEF8-bin_6.genome.CDS.3328, FNEF8-bin_6.genome.CDS.3360, FNEF8-bin_6.genome.CDS.2555